E3R18 (sirno/niche_expansion_data): Vitamins and Cofactor Biosynthesis
Organism: an organism or community that the file does not name
4 reactions and 3 genes.
The model file names no subsystems; reactions are grouped by the subsystem or pathway that their identifiers have in BiGG, VMH, KEGG or MetaCyc, so a group may be only a fragment of its pathway.

1. Acyl Carrier Protein Synthase (ACPS), EC 3.6.1.-
   Coenzyme A + H2O → 2 H+ + Pantetheine 4'-phosphate + Adenosine 3',5'-bisphosphate  (cytosol)
   Genes: SEED_fig_6666666_289138_peg_1923

2. Oxygen Independent coproporphyrinogen-III oxidase (CPPPGOAN2)
   2 S-Adenosyl-L-methionine + Coproporphyrinogen III + 2 Nicotinamide adenine dinucleotide phosphate - reduced + 2 Ferredoxin (oxidized form 4:2) → 2 CO2 + 2 5'-Deoxyadenosine + 2 H+ + 2 L-Methionine + 2 Nicotinamide adenine dinucleotide phosphate + Protoporphyrinogen IX + 2 Ferredoxin (reduced form 4:2)  (cytosol)
   Genes: SEED_fig_6666666_289138_peg_3749

3. 5,10-methylenetetrahydrofolate reductase (FADH2) (MTHFR), EC 1.7.99.5
   Flavin adenine dinucleotide reduced + H+ + 5,10-Methylenetetrahydrofolate → 5-Methyltetrahydrofolate + Flavin adenine dinucleotide oxidized  (cytosol)

4. Phosphopantothenate-cysteine ligase (PPNCL), EC 6.3.2.5
   D-4'-Phosphopantothenate + CTP + L-Cysteine → N-((R)-4-Phosphopantothenoyl)-L-cysteine + CDP + H+ + Phosphate  (cytosol)
   Genes: SEED_fig_6666666_289138_peg_4008